Lactobacillus capillatus DSM 19910 (Tjmoutinho/Lactobacillus): Valine, leucine and isoleucine biosynthesis
Organism: Liquorilactobacillus capillatus DSM 19910
7 reactions and 5 genes.
The model file names no subsystems; reactions are grouped by the subsystem or pathway that their identifiers have in BiGG, VMH, KEGG or MetaCyc, so a group may be only a fragment of its pathway.

reaction | equation | compartment | EC | gene rule | PMID
acetyl-CoA:3-methyl-2-oxobutanoate C-acetyltransferase (thioester-hydrolysing, carboxymethyl-forming) | H2O + Acetyl-CoA + 3-Methyl-2-oxobutanoate → CoA + H+ + 2-Isopropylmalate | cytosol | 2.3.3.13, 4.1.3.12 | 1423731_._3_._peg_._1060 | -
2-Isopropylmalate hydro-lyase | 2-Isopropylmalate ⇌ H2O + 2-Isopropylmaleate | cytosol | 4.2.1.33 | 1423731_._3_._peg_._1057 or 1423731_._3_._peg_._1058 or (1423731_._3_._peg_._1057 and 1423731_._3_._peg_._1058) | -
3-Isopropylmalate hydro-lyase | 3-Isopropylmalate ⇌ H2O + 2-Isopropylmaleate | cytosol | 4.2.1.33 | 1423731_._3_._peg_._1057 or 1423731_._3_._peg_._1058 or (1423731_._3_._peg_._1057 and 1423731_._3_._peg_._1058) | -
3-Isopropylmalate:NAD+ oxidoreductase | NAD + 3-Isopropylmalate ⇌ NADH + H+ + 2-isopropyl-3-oxosuccinate | cytosol | 1.1.1.85 | 1423731_._3_._peg_._1059 or 1423731_._3_._peg_._1059 | -
2-Oxo-4-methyl-3-carboxypentanoate decarboxylation | H+ + 2-isopropyl-3-oxosuccinate → CO2 + 4MOP | cytosol | - | 1423731_._3_._peg_._1059 | -
(R)-2,3-Dihydroxy-3-methylpentanoate hydro-lyase | 2,3-Dihydroxy-3-methylvalerate → H2O + 3MOP | cytosol | 4.2.1.9 | 1423731_._3_._peg_._995 | -
(2R,3S)-3-methylmalate:NAD+ oxidoreductase | NADH + CO2 + 2-Oxobutyrate ⇌ NAD + D-erythro-3-Methylmalate | cytosol | 1.1.1.85 | 1423731_._3_._peg_._1059 | -